A KEGG organism pathway
Organism: Vibrio sp. sp1 (Prokaryotes > Bacteria > other Gammaproteobacteria > Vibrio)
Derived from the reference map by orthology, which does not show that the pathway is active here.

Reaction sequence 1:
Step 1: L-Aspartate => 4-Phospho-L-aspartate. ATP + L-Aspartate <=> ADP + 4-Phospho-L-aspartate (R00480, EC 2.7.2.4). Catalysed by aspartate kinase: H9L11_03840, lysC (H9L11_04770), H9L11_14000; bifunctional aspartokinase / homoserine dehydrogenase 1: thrA (H9L11_09285); bifunctional aspartokinase / homoserine dehydrogenase 2: H9L11_05040.
Step 2: 4-Phospho-L-aspartate => L-Aspartate 4-semialdehyde. L-Aspartate 4-semialdehyde + Orthophosphate + NADP+ <=> 4-Phospho-L-aspartate + NADPH + H+ (R02291, EC 1.2.1.11). Catalysed by aspartate-semialdehyde dehydrogenase: asd (H9L11_01840), H9L11_02085.
Step 3: L-Aspartate 4-semialdehyde <=> L-Homoserine. L-Homoserine + NAD+ <=> L-Aspartate 4-semialdehyde + NADH + H+ (R01773, EC 1.1.1.3). Catalysed by bifunctional aspartokinase / homoserine dehydrogenase 1: thrA; bifunctional aspartokinase / homoserine dehydrogenase 2: H9L11_05040. Alternatively: L-Homoserine + NADP+ <=> L-Aspartate 4-semialdehyde + NADPH + H+ (R01775, EC 1.1.1.3). Catalysed by bifunctional aspartokinase / homoserine dehydrogenase 1: thrA; bifunctional aspartokinase / homoserine dehydrogenase 2: H9L11_05040.
Step 4: L-Homoserine => O-Phospho-L-homoserine. ATP + L-Homoserine <=> ADP + O-Phospho-L-homoserine (R01771, EC 2.7.1.39). Catalysed by homoserine kinase: thrB (H9L11_09290).
Step 5: O-Phospho-L-homoserine => L-Threonine. O-Phospho-L-homoserine + H2O <=> L-Threonine + Orthophosphate (R01466, EC 4.2.3.1). Catalysed by threonine synthase: thrC (H9L11_09295).

Reaction sequence 2:
Step 1: L-Aspartate => 4-Phospho-L-aspartate. Reaction R00480 (H9L11_03840, lysC, H9L11_14000, thrA, H9L11_05040), as in step 1 of reaction sequence 1.
Step 2: 4-Phospho-L-aspartate => L-Aspartate 4-semialdehyde. Reaction R02291 (asd, H9L11_02085), as in step 2 of reaction sequence 1.
Step 3: L-Aspartate 4-semialdehyde => L-2,4-Diaminobutanoate. L-Glutamate + L-Aspartate 4-semialdehyde <=> 2-Oxoglutarate + L-2,4-Diaminobutanoate (R06977, EC 2.6.1.76). Catalysed by diaminobutyrate-2-oxoglutarate transaminase: H9L11_00920, ectB (H9L11_13990); L-2,4-diaminobutyrate transaminase: H9L11_23480.
Step 4: L-2,4-Diaminobutanoate => N(gamma)-Acetyldiaminobutyrate. L-2,4-Diaminobutanoate + Acetyl-CoA <=> N(gamma)-Acetyldiaminobutyrate + CoA (R06978, EC 2.3.1.178). Catalysed by L-2,4-diaminobutyric acid acetyltransferase: ectA (H9L11_13985).
Step 5: N(gamma)-Acetyldiaminobutyrate => Ectoine. N(gamma)-Acetyldiaminobutyrate <=> H2O + Ectoine (R06979, EC 4.2.1.108). Catalysed by L-ectoine synthase: H9L11_13995.

Reaction sequence 3:
Step 1: Ectoine => N(alpha)-Acetyl-L-2,4-diaminobutyrate. Ectoine + H2O <=> N(alpha)-Acetyl-L-2,4-diaminobutyrate (R09800, EC 3.5.4.44). Catalysed by ectoine hydrolase: doeA (H9L11_23460).
Step 2: N(alpha)-Acetyl-L-2,4-diaminobutyrate => L-2,4-Diaminobutanoate. N(alpha)-Acetyl-L-2,4-diaminobutyrate + H2O <=> L-2,4-Diaminobutanoate + Acetate (R09801, EC 3.5.1.125). Catalysed by N2-acetyl-L-2,4-diaminobutanoate deacetylase: doeB (H9L11_23465).
Step 3: L-2,4-Diaminobutanoate => L-Aspartate 4-semialdehyde. Reaction R06977 (H9L11_00920, ectB, H9L11_23480), as in step 3 of reaction sequence 2.
Step 4: L-Aspartate 4-semialdehyde => L-Aspartate. L-Aspartate 4-semialdehyde + NAD+ + H2O <=> L-Aspartate + NADH + H+ (R09805, EC 1.2.1.-). Catalysed by aspartate-semialdehyde dehydrogenase: H9L11_23475.

Reaction sequence 4:
Step 1: 3-Phospho-D-glycerate <=> 3-Phosphonooxypyruvate. 3-Phospho-D-glycerate + NAD+ <=> 3-Phosphonooxypyruvate + NADH + H+ (R01513, EC 1.1.1.95). Catalysed by D-3-phosphoglycerate dehydrogenase / 2-oxoglutarate reductase: serA (H9L11_04105).
Step 2: 3-Phosphonooxypyruvate <=> O-Phospho-L-serine. O-Phospho-L-serine + 2-Oxoglutarate <=> 3-Phosphonooxypyruvate + L-Glutamate (R04173, EC 2.6.1.52). Catalysed by phosphoserine aminotransferase: serC (H9L11_13080).
Step 3: O-Phospho-L-serine => L-Serine. O-Phospho-L-serine + H2O <=> L-Serine + Orthophosphate (R00582, EC 3.1.3.3). Catalysed by phosphoserine phosphatase: serB (H9L11_03225).

Reaction sequence 5:
Step 1: Choline => Betaine aldehyde. Choline + Acceptor <=> Betaine aldehyde + Reduced acceptor (R01025, EC 1.1.99.1). Catalysed by choline dehydrogenase: betA (H9L11_22195).
Step 2: Betaine aldehyde => Betaine. Betaine aldehyde + NAD+ + H2O <=> Betaine + NADH + 2 H+ (R02565, EC 1.2.1.8). Catalysed by betaine-aldehyde dehydrogenase: betB (H9L11_22200). Alternatively: Betaine aldehyde + NADP+ + H2O <=> Betaine + NADPH + 2 H+ (R02566, EC 1.2.1.8). Catalysed by betaine-aldehyde dehydrogenase: betB.

Reaction sequence 6:
Step 1: Glycine + Lipoylprotein <=> [Protein]-S8-aminomethyldihydrolipoyllysine + CO2 (R03425, EC 1.4.4.2). Catalysed by glycine cleavage system P protein (glycine dehydrogenase): gcvP (H9L11_21495).
Step 2: [Protein]-S8-aminomethyldihydrolipoyllysine + Tetrahydrofolate <=> Dihydrolipoylprotein + 5,10-Methylenetetrahydrofolate + Ammonia (R04125, EC 2.1.2.10). Catalysed by glycine cleavage system T protein (aminomethyltransferase): gcvT (H9L11_21475).
Step 3: Dihydrolipoylprotein => Lipoylprotein. Dihydrolipoylprotein + NAD+ <=> Lipoylprotein + NADH + H+ (R03815, EC 1.8.1.4). Catalysed by dihydrolipoyl dehydrogenase: lpdA (H9L11_03640), H9L11_04990.
Step 4: From the substrate of step 2: Glycine + Tetrahydrofolate => Ammonia + 5,10-Methylenetetrahydrofolate. Glycine + Tetrahydrofolate + NAD+ <=> 5,10-Methylenetetrahydrofolate + Ammonia + CO2 + NADH + H+ (R01221, EC 1.4.1.27). Catalysed by glycine cleavage system P protein (glycine dehydrogenase): gcvP; dihydrolipoyl dehydrogenase: lpdA, H9L11_04990; glycine cleavage system T protein (aminomethyltransferase): gcvT; glycine cleavage system H protein: gcvH (H9L11_21490).

Further reactions:
  Glycine <=> L-Serine. 5,10-Methylenetetrahydrofolate + Glycine + H2O <=> Tetrahydrofolate + L-Serine (R00945, EC 2.1.2.1). Catalysed by glycine hydroxymethyltransferase: H9L11_10570, H9L11_21485.
  L-Serine => Pyruvate. L-Serine <=> Pyruvate + Ammonia (R00220, EC 4.3.1.17, 4.3.1.19). Catalysed by L-serine dehydratase: H9L11_00660, H9L11_15990, H9L11_17715; threonine dehydratase: ilvA (H9L11_06750).
  5-Hydroxyectoine <=> (2S,3S)-2-Acetamido-3-hydroxy-4-aminobutyrate. 5-Hydroxyectoine + H2O <=> (2S,3S)-2-Acetamido-3-hydroxy-4-aminobutyrate (R13638, EC 3.5.4.44). Catalysed by ectoine hydrolase: doeA.
  (2S,3S)-2-Acetamido-3-hydroxy-4-aminobutyrate => 4-Amino-L-allothreonine. (2S,3S)-2-Acetamido-3-hydroxy-4-aminobutyrate + H2O <=> 4-Amino-L-allothreonine + Acetate (R13639, EC 3.5.1.125). Catalysed by N2-acetyl-L-2,4-diaminobutanoate deacetylase: doeB.
  L-Threonine <=> Glycine. L-Threonine <=> Glycine + Acetaldehyde (R00751, EC 4.1.2.48). Catalysed by threonine aldolase: ltaE (H9L11_20655).
  Glycine <=> L-2-Amino-3-oxobutanoic acid. Acetyl-CoA + Glycine <=> CoA + L-2-Amino-3-oxobutanoic acid (R00371, EC 2.3.1.29). Catalysed by glycine C-acetyltransferase: H9L11_18370.
  Glycine <=> Glyoxylate. Glycine + 2-Oxoglutarate <=> Glyoxylate + L-Glutamate (R00372, EC 2.6.1.44). Catalysed by alanine-glyoxylate transaminase / serine-glyoxylate transaminase / serine-pyruvate transaminase: H9L11_04765.
  Glycine <=> L-Allothreonine. L-Allothreonine <=> Glycine + Acetaldehyde (R06171, EC 4.1.2.48). Catalysed by threonine aldolase: ltaE.
  L-Threonine => 2-Oxobutanoate. L-Threonine <=> 2-Oxobutanoate + Ammonia (R00996, EC 4.3.1.19). Catalysed by threonine dehydratase: ilvA.
  L-Threonine => L-2-Amino-3-oxobutanoic acid. L-Threonine + NAD+ <=> L-2-Amino-3-oxobutanoic acid + NADH + H+ (R01465, EC 1.1.1.103). Catalysed by threonine 3-dehydrogenase: tdh (H9L11_18375).
  L-Serine <=> Hydroxypyruvate. L-Serine + Pyruvate <=> Hydroxypyruvate + L-Alanine (R00585, EC 2.6.1.51). Catalysed by alanine-glyoxylate transaminase / serine-glyoxylate transaminase / serine-pyruvate transaminase: H9L11_04765.
  L-Serine <=> Glycine. L-Serine + Glyoxylate <=> Hydroxypyruvate + Glycine (R00588, EC 2.6.1.45). Catalysed by alanine-glyoxylate transaminase / serine-glyoxylate transaminase / serine-pyruvate transaminase: H9L11_04765.
  L-Serine <=> D-Serine (R00589, EC 5.1.1.10). Catalysed by amino-acid racemase: H9L11_20925.
  D-Serine <=> Pyruvate. D-Serine <=> Pyruvate + Ammonia (R00221, EC 4.3.1.18). Catalysed by D-serine dehydratase: H9L11_13085.
  L-Serine => Phosphatidylserine. CDP-diacylglycerol + L-Serine <=> CMP + Phosphatidylserine (R01800, EC 2.7.8.8). Catalysed by CDP-diacylglycerol---serine O-phosphatidyltransferase: pssA (H9L11_05890).
  L-Serine => L-Tryptophan. L-Serine + Indoleglycerol phosphate <=> L-Tryptophan + D-Glyceraldehyde 3-phosphate + H2O (R02722, EC 4.2.1.20). Catalysed by tryptophan synthase alpha chain: trpA (H9L11_01030); tryptophan synthase beta chain: trpB (H9L11_01025), trpB (H9L11_19805).
  D-Glycerate <=> Hydroxypyruvate. D-Glycerate + NAD+ <=> Hydroxypyruvate + NADH + H+ (R01388, EC 1.1.1.29). Catalysed by glycerate dehydrogenase: H9L11_04630.
  D-Glycerate => 2-Phospho-D-glycerate. D-Glycerate + ATP <=> 2-Phospho-D-glycerate + ADP (R08572, EC 2.7.1.165). Catalysed by glycerate 2-kinase: H9L11_16785.
  2-Phospho-D-glycerate <=> 3-Phospho-D-glycerate (R01518, EC 5.4.2.12). Catalysed by 2,3-bisphosphoglycerate-independent phosphoglycerate mutase: gpmM (H9L11_05420).

Other genes on the map:
  H9L11_00445

The pathway described above: Glycine, serine and threonine metabolism - Vibrio sp. sp1
KEGG pathway vip00260
Class: Metabolism > Amino acid metabolism

Modules complete in this genome:
  Serine biosynthesis, glycerate-3P => serine (M00020)
  Ectoine biosynthesis, aspartate => ectoine (M00033)
  Threonine biosynthesis, aspartate => homoserine => threonine (M00018)
  Betaine biosynthesis, choline => betaine (M00555)
  Glycine cleavage system (M00621)
  Ectoine degradation, ectoine => aspartate (M00919)
